One subsystem of model_modified (SysBioChalmers/EnzymeConstrained_humanModels), a genome-scale metabolic model of Homo sapiens: 26 reactions and 7 genes.

1. HMR_1848, EC 6.2.1.7
   AMP + choloyl-CoA + PPi <=> ATP + cholate + CoA  (endoplasmic reticulum)
   Genes: SLC27A5 or SLC27A2
   Evidence: PMID 10749848, 10884298, 438652

2. HMR_1874
   ATP [cytosol] + glycochenodeoxycholate [cytosol] + H2O [cytosol] => ADP [cytosol] + glycochenodeoxycholate [extracellular] + Pi [cytosol]
   Genes: ABCC3 or ABCC4 or SLC51A
   Evidence: PMID 12663868, 17404808, 11076396

3. HMR_1875
   cholate [extracellular] + GSH [cytosol] + HCO3- [cytosol] <=> cholate [cytosol] + GSH [extracellular] + HCO3- [extracellular]
   Genes: SLCO1B3
   Evidence: PMID 11076394, 11076396, 14579113

4. HMR_1880
   cholate [extracellular] + glutathionyl-leukotriene C4 [cytosol] + HCO3- [cytosol] <=> cholate [cytosol] + glutathionyl-leukotriene C4 [extracellular] + HCO3- [extracellular]
   Genes: SLCO1B3
   Evidence: PMID 11076394, 11076396, 14579113

5. HMR_1881
   cholate [extracellular] + HCO3- [cytosol] + S-glutathionyl-2-4-dinitrobenzene [cytosol] <=> cholate [cytosol] + HCO3- [extracellular] + S-glutathionyl-2-4-dinitrobenzene [extracellular]
   Genes: SLCO1B3
   Evidence: PMID 11076394, 11076396, 14579113

6. HMR_1882
   cholate [extracellular] + HCO3- [cytosol] + S-glutathionyl-ethacrynic acid [cytosol] <=> cholate [cytosol] + HCO3- [extracellular] + S-glutathionyl-ethacrynic acid [extracellular]
   Genes: SLCO1B3
   Evidence: PMID 11076394, 11076396, 14579113

7. HMR_1876
   glycocholate [extracellular] + GSH [cytosol] + HCO3- [cytosol] <=> glycocholate [cytosol] + GSH [extracellular] + HCO3- [extracellular]
   Genes: SLCO1B3
   Evidence: PMID 11076394, 11076396, 14579113

8. HMR_1868
   ATP [cytosol] + glycocholate [cytosol] + H2O [cytosol] => ADP [cytosol] + glycocholate [extracellular] + Pi [cytosol]
   Genes: ABCC3 or ABCC4 or SLC51A
   Evidence: PMID 12663868, 17404808, 11076396

9. HMR_1883
   glutathionyl-leukotriene C4 [cytosol] + glycocholate [extracellular] + HCO3- [cytosol] <=> glutathionyl-leukotriene C4 [extracellular] + glycocholate [cytosol] + HCO3- [extracellular]
   Genes: SLCO1B3
   Evidence: PMID 11076394, 11076396, 14579113

10. HMR_1886
   chenodiol [extracellular] + glutathionyl-leukotriene C4 [cytosol] + HCO3- [cytosol] <=> chenodiol [cytosol] + glutathionyl-leukotriene C4 [extracellular] + HCO3- [extracellular]
   Genes: SLCO1B3
   Evidence: PMID 11076394, 11076396, 14579113

11. HMR_1853
   2 ATP [cytosol] + chenodiol [cytosol] + 2 H2O [cytosol] => 2 ADP [cytosol] + chenodiol [extracellular] + 2 Pi [cytosol]
   Genes: ABCC1
   Evidence: PMID 14716480, 15209530, 15297262

12. HMR_1887
   chenodiol [extracellular] + HCO3- [cytosol] + S-glutathionyl-2-4-dinitrobenzene [cytosol] <=> chenodiol [cytosol] + HCO3- [extracellular] + S-glutathionyl-2-4-dinitrobenzene [extracellular]
   Genes: SLCO1B3
   Evidence: PMID 11076394, 11076396, 14579113

13. HMR_1888
   chenodiol [extracellular] + HCO3- [cytosol] + S-glutathionyl-ethacrynic acid [cytosol] <=> chenodiol [cytosol] + HCO3- [extracellular] + S-glutathionyl-ethacrynic acid [extracellular]
   Genes: SLCO1B3
   Evidence: PMID 11076394, 11076396, 14579113

14. HMR_1877
   GSH [cytosol] + HCO3- [cytosol] + taurocholate [extracellular] <=> GSH [extracellular] + HCO3- [extracellular] + taurocholate [cytosol]
   Genes: SLCO1B3
   Evidence: PMID 11076394, 11076396, 14579113

15. HMR_1879
   GSH [cytosol] + HCO3- [cytosol] + taurochenodeoxycholate [extracellular] <=> GSH [extracellular] + HCO3- [extracellular] + taurochenodeoxycholate [cytosol]
   Genes: SLCO1B3
   Evidence: PMID 11076394, 11076396, 14579113

16. HMR_1884
   glycocholate [extracellular] + HCO3- [cytosol] + S-glutathionyl-2-4-dinitrobenzene [cytosol] <=> glycocholate [cytosol] + HCO3- [extracellular] + S-glutathionyl-2-4-dinitrobenzene [extracellular]
   Genes: SLCO1B3
   Evidence: PMID 11076394, 11076396, 14579113

17. HMR_1885
   glycocholate [extracellular] + HCO3- [cytosol] + S-glutathionyl-ethacrynic acid [cytosol] <=> glycocholate [cytosol] + HCO3- [extracellular] + S-glutathionyl-ethacrynic acid [extracellular]
   Genes: SLCO1B3
   Evidence: PMID 11076394, 11076396, 14579113

18. HMR_1889
   glutathionyl-leukotriene C4 [cytosol] + HCO3- [cytosol] + taurocholate [extracellular] <=> glutathionyl-leukotriene C4 [extracellular] + HCO3- [extracellular] + taurocholate [cytosol]
   Genes: SLCO1B3
   Evidence: PMID 11076394, 11076396, 14579113

19. HMR_1892
   glutathionyl-leukotriene C4 [cytosol] + HCO3- [cytosol] + taurochenodeoxycholate [extracellular] <=> glutathionyl-leukotriene C4 [extracellular] + HCO3- [extracellular] + taurochenodeoxycholate [cytosol]
   Genes: SLCO1B3
   Evidence: PMID 11076394, 11076396, 14579113

20. HMR_1890
   HCO3- [cytosol] + S-glutathionyl-2-4-dinitrobenzene [cytosol] + taurocholate [extracellular] <=> HCO3- [extracellular] + S-glutathionyl-2-4-dinitrobenzene [extracellular] + taurocholate [cytosol]
   Genes: SLCO1B3
   Evidence: PMID 11076394, 11076396, 14579113

21. HMR_1891
   HCO3- [cytosol] + S-glutathionyl-ethacrynic acid [cytosol] + taurocholate [extracellular] <=> HCO3- [extracellular] + S-glutathionyl-ethacrynic acid [extracellular] + taurocholate [cytosol]
   Genes: SLCO1B3
   Evidence: PMID 11076394, 11076396, 14579113

22. HMR_1893
   HCO3- [cytosol] + S-glutathionyl-2-4-dinitrobenzene [cytosol] + taurochenodeoxycholate [extracellular] <=> HCO3- [extracellular] + S-glutathionyl-2-4-dinitrobenzene [extracellular] + taurochenodeoxycholate [cytosol]
   Genes: SLCO1B3
   Evidence: PMID 11076394, 11076396, 14579113

23. HMR_1894
   HCO3- [cytosol] + S-glutathionyl-ethacrynic acid [cytosol] + taurochenodeoxycholate [extracellular] <=> HCO3- [extracellular] + S-glutathionyl-ethacrynic acid [extracellular] + taurochenodeoxycholate [cytosol]
   Genes: SLCO1B3
   Evidence: PMID 11076394, 11076396, 14579113

24. HMR_1872
   ATP [cytosol] + H2O [cytosol] + taurochenodeoxycholate [cytosol] => ADP [cytosol] + Pi [cytosol] + taurochenodeoxycholate [extracellular]
   Genes: ABCC1 or ABCC3 or ABCC4 or SLC51A
   Evidence: PMID 12663868, 17404808, 11076396

25. HMR_1870
   ATP [cytosol] + H2O [cytosol] + taurocholate [cytosol] => ADP [cytosol] + Pi [cytosol] + taurocholate [extracellular]
   Genes: ABCC3 or ABCC4 or SLC51A
   Evidence: PMID 12663868, 17404808, 11076396

26. HMR_1896
   ATP [cytosol] + bilirubin-bisglucuronoside [cytosol] + H2O [cytosol] => ADP [cytosol] + bilirubin-bisglucuronoside [extracellular] + Pi [cytosol]
   Genes: ABCC1
   Evidence: PMID 16983557, 16847695

Subsystem: Bile acid recycling